O-Antigen repeat unit biosynthesis - Streptococcus salivarius JIM8777
KEGG pathway stj00542
Organism: Streptococcus salivarius JIM8777 (Prokaryotes > Bacteria > Bacilli > Streptococcus)
Derived from the reference map by orthology, which does not show that the pathway is active here.
Only part of this genome's gene assignments is listed here.
Class: Metabolism > Glycan biosynthesis and metabolism

[Genes]
* rgpG (SALIVA_0176): exopolysaccharide biosynthesis protein,glycosyltransferase [K02851; EC 2.7.8.33, 2.7.8.35]
